One subsystem of Model Exported from COBRA Toolbox (emilpaulitz/PCM), a genome-scale metabolic model of an organism or community that the file does not name: 3 reactions and 7 genes.

1. 13-lipoperoxidase, EC 1.13.11.12
   O2, oxygen [chloroplast] + [FA0101] FA 18:3(9Z,12Z,15Z) [chloroplastMembrane] → [FA0200] FA 18:3;O2 [(9Z,11E,15Z)-(13S)-Hydroperoxyoctadeca-9,11,15-trienoate] [chloroplastMembrane]
   Genes: ATAre_1_1G59240 or ATAre_1_1G63860 or ATAre_1_3G40840

2. Allene oxide synthase, EC 4.2.1.92
   [FA0200] FA 18:3;O2 [(9Z,11E,15Z)-(13S)-Hydroperoxyoctadeca-9,11,15-trienoate] [chloroplastMembrane] → H2O, water [chloroplast] + [FA0200] FA 18:4;O [(9Z)-(13S)-12,13-Epoxyoctadeca-9,11,15-trienoate] [chloroplastMembrane]
   Genes: ATAre_1_5G41110

3. Allene oxide cyclase, EC 5.3.99.6
   [FA0200] FA 18:4;O [(9Z)-(13S)-12,13-Epoxyoctadeca-9,11,15-trienoate] → [FA0201] FA 18:4;O [(15Z)-12-Oxophyto-10,15-dienoate]  (chloroplastMembrane)
   Genes: ATAre_1_3G34580 or ATAre_1_3G34590 or ATAre_1_3G34600

Genes: ATAre_1_5G41110, ATAre_1_3G34580, ATAre_1_3G34590, ATAre_1_3G34600, ATAre_1_1G59240, ATAre_1_1G63860, ATAre_1_3G40840

Subsystem: oxylipin metabolism